AGORA 1.03 Micromonospora aurantiaca ATCC 27029: Valine, leucine, and isoleucine metabolism
Organism: Micromonospora aurantiaca ATCC 27029
46 reactions and 62 genes.

reaction | equation | compartment | EC | gene rule | PMID
dihydroxy-acid dehydratase (2,3-dihydroxy-3-methylbutanoate) | (R)-2,3-Dihydroxy-3-methylbutanoate → 3-methyl-2-oxobutanoate + H2O | cytosol | 4.2.1.9 | 644283.3.peg.182 | -
Branched-chain alpha-keto acid dehydrogenase, E1 component, beta subunit (EC 1.2.4.4) | 3-methyl-2-oxobutanoate + H+ + Thiamine diphosphate → 2-Methyl-1-hydroxypropyl-TPP + CO2 | cytosol | - | (g.2745.peg.4168 or g.2745.peg.2171) and (g.2745.peg.2759 or g.2745.peg.4168) | -
LPAMMPT | 2-Methyl-1-hydroxypropyl-TPP + lipoamide ⇌ S-(2-Methylpropanoyl)-dihydrolipoamide + Thiamine diphosphate | cytosol | - | (g.2745.peg.4168 or g.2745.peg.2171) and (g.2745.peg.4168 or g.2745.peg.2759) | -
2-methylpropanoyl-coa[c]:enzyme N6-(dihydrolipoyl)lysine | dihydrolipoamide + isobutyryl-CoA(4-) ⇌ S-(2-Methylpropanoyl)-dihydrolipoamide + CoA | cytosol | - | g.2745.peg.2321 or g.2745.peg.4377 | -
3 methyl 2 oxopentanoate decarboxylase | 3-methyl-2-oxopentanoate + H+ + Thiamine diphosphate → 2-Methyl-1-hydroxybutyl-TPP + CO2 | cytosol | - | (g.2745.peg.4168 or g.2745.peg.2171) and (g.2745.peg.2759 or g.2745.peg.4168) | -
LPAMMBT2 | 2-Methyl-1-hydroxybutyl-TPP + lipoamide ⇌ S-(2-Methylbutanoyl)-dihydrolipoamide + Thiamine diphosphate | cytosol | - | (g.2745.peg.2171 or g.2745.peg.4168) and (g.2745.peg.2759 or g.2745.peg.4168) | -
(S)-2-methylbutanoyl-CoA:enzyme N6-(dihydrolipoyl)lysine S-(2-methylbutanoyl)transferase | 2-methylbutanoyl-CoA(4-) + dihydrolipoamide ⇌ S-(2-Methylbutanoyl)-dihydrolipoamide + CoA | cytosol | - | g.2745.peg.2321 or g.2745.peg.4377 | -
3-methylbutanoyl-CoA:enzyme N6-(dihydrolipoyl)lysine | dihydrolipoamide + Isovaleryl-CoA ⇌ S-(2-Methylbutanoyl)-dihydrolipoamide + CoA | cytosol | - | g.2745.peg.2321 or g.2745.peg.4377 | -
4-methyl-2-oxopentanoate decarboxylase | 4-methyl-2-oxopentanoate + H+ + Thiamine diphosphate → 3-Methyl-1-hydroxybutyl-TPP + CO2 | cytosol | - | (g.2745.peg.4168 or g.2745.peg.2759) and (g.2745.peg.4168 or g.2745.peg.2171) | -
LPAMMBT | 3-Methyl-1-hydroxybutyl-TPP + lipoamide ⇌ S-(3-Methylbutanoyl)-dihydrolipoamide + Thiamine diphosphate | cytosol | - | (g.2745.peg.4168 or g.2745.peg.2171) and (g.2745.peg.2759 or g.2745.peg.4168) | -
(S)-2-Aceto-2-hydroxybutanoate pyruvate-lyase (carboxylating) | 2-Oxobutanoate + Hydroxy ethyl Thiamin diphosphate ⇌ (S)-2-Aceto-2-hydroxybutanoate + Thiamine diphosphate | cytosol | - | 644283.3.peg.185 or 644283.3.peg.186 | -
(S)-2-Aceto-2-hydroxybutanoate isomerase | (S)-2-Aceto-2-hydroxybutanoate ⇌ (R)-3-Hydroxy-3-methyl-2-oxopentanoate | cytosol | - | g.2745.peg.177 or g.2745.peg.177 | -
(R)-2,3-Dihydroxy-3-methylpentanoate:NADP+ oxidoreductase | (R)-2,3-Dihydroxy-3-methylpentanoate + NADP+ ⇌ (R)-3-Hydroxy-3-methyl-2-oxopentanoate + H+ + NADPH | cytosol | - | g.2745.peg.177 or g.2745.peg.177 | -
ketol-acid reductoisomerase (2-Acetolactate) | (S)-2-Aceto-2-hydroxybutanoate + H+ + NADPH ⇌ (R)-2,3-Dihydroxy-3-methylpentanoate + NADP+ | cytosol | 1.1.1.86 | 644283.3.peg.187 | -
Dihydroxy-acid dehydratase (2,3-dihydroxy-3-methylpentanoate) | (R)-2,3-Dihydroxy-3-methylpentanoate → 3-methyl-2-oxopentanoate + H2O | cytosol | 4.2.1.9 | 644283.3.peg.182 | -
Isoleucine Transaminase | 2-Oxoglutarate + L-isoleucine ⇌ 3-methyl-2-oxopentanoate + L-glutamate(1-) | cytosol | 2.6.1.42 | 644283.3.peg.192 | -
ile-L[c]:nad[c]+ oxidoreductase(deaminating) | H2O + L-isoleucine + NAD+ ⇌ 3-methyl-2-oxopentanoate + H+ + NADH + Ammonium | cytosol | - | 644283.3.peg.2703 | -
2-oxoisovalerate dehydrogenase (acylating; 3-methyl-2-oxopentanoate) | 3-methyl-2-oxopentanoate + CoA + NAD+ → 2-methylbutanoyl-CoA(4-) + CO2 + NADH | cytosol | 1.2.1, 1.2.1.25 | - | -
(S)-2-methylbutanoyl-CoA:oxygen 2,3-oxidoreductase | 2 2-methylbutanoyl-CoA(4-) + O2 → 2 2-methylcrotonoyl-CoA(4-) + 2 H2O | cytosol | 1.3.99.2 | (g.2745.peg.316 or g.2745.peg.6266 or g.2745.peg.2048 or g.2745.peg.4549 or g.2745.peg.1591 or g.2745.peg.1856) or (g.2745.peg.3010 or g.2745.peg.3803 or g.2745.peg.1634) | -
Leucine Transaminase | 2-Oxoglutarate + L-leucine ⇌ 4-methyl-2-oxopentanoate + L-glutamate(1-) | cytosol | 2.6.1.42, 2.6.1.6, 2.6.1.67 | 644283.4.peg.1331 | -
L-leucine:NAD+ oxidoreductase(deaminating) | H2O + L-leucine + NAD+ ⇌ 4-methyl-2-oxopentanoate + H+ + NADH + Ammonium | cytosol | 1.4.1.9 | 644283.3.peg.2703 | -
2-oxoisovalerate dehydrogenase (acylating; 4-methyl-2-oxopentaoate) | 4-methyl-2-oxopentanoate + CoA + NAD+ ⇌ CO2 + Isovaleryl-CoA + NADH | cytosol | 1.2.1, 1.2.1.25 | - | -
3-Methylbutanoyl-CoA:(acceptor) 2,3-oxidoreductase | FAD + Isovaleryl-CoA ⇌ 3-methylbut-2-enoyl-CoA(4-) + FADH2 | cytosol | - | g.2745.peg.5650 or g.2745.peg.5492 or g.2745.peg.6030 | -
Methylcrotonyl-CoA carboxylase | 3-methylbut-2-enoyl-CoA(4-) + ATP + Bicarbonate ⇌ trans-3-methylglutaconyl-CoA(5-) + ADP + H+ + phosphate | cytosol | - | (g.2745.peg.2213 or g.2745.peg.5043) or ((g.2745.peg.5845 or g.2745.peg.6075) and g.2745.peg.6136) | -
(S)-3-Hydroxy-3-methylglutaryl-CoA hydro-lyase | Hydroxymethylglutaryl-CoA ⇌ trans-3-methylglutaconyl-CoA(5-) + H2O | cytosol | - | g.2745.peg.4803 or g.2745.peg.4803 | -
Valine Transaminase | 2-Oxoglutarate + L-valine ⇌ 3-methyl-2-oxobutanoate + L-glutamate(1-) | cytosol | 2.6.1.42, 2.6.1.6 | 644283.3.peg.192 | -
3-methyl-2-oxobutanoate synthase | 3-Carboxy-3-hydroxy-4-methylpentanoate + CoA + H+ ⇌ 3-methyl-2-oxobutanoate + Acetyl-CoA + H2O | cytosol | - | 644283.3.peg.2611 | -
Valine dehydrogenase (NAD+) | H2O + NAD+ + L-valine ⇌ 3-methyl-2-oxobutanoate + H+ + NADH + Ammonium | cytosol | - | g.2745.peg.1159 | -
2-oxoisovalerate dehydrogenase (acylating; 3-methyl-2-oxobutanoate) | 3-methyl-2-oxobutanoate + CoA + NAD+ → CO2 + isobutyryl-CoA(4-) + NADH | cytosol | 1.2.1.25 | - | -
acyl-CoA dehydrogenase (Isobutiryl-CoA) | 2 isobutyryl-CoA(4-) + O2 → 2 2-Methylprop-2-enoyl-CoA + 2 H2O | cytosol | 1.3.99.2 | g.2745.peg.3010 or g.2745.peg.1634 or g.2745.peg.3803 | -
Valine-pyruvate aminotransferase, reversible | pyruvate + L-valine ⇌ 3-methyl-2-oxobutanoate + L-alanine | cytosol | 2.6.1.66 | 644283.3.peg.804 | -
citramalate synthase | Acetyl-CoA + H2O + pyruvate → (R)-2-Methylmalate + CoA + H+ | cytosol | - | 644283.3.peg.197 | -
pyruvatethiamin diphosphate acetaldehydetransferase | H+ + pyruvate + Thiamine diphosphate → CO2 + Hydroxy ethyl Thiamin diphosphate | cytosol | - | 644283.3.peg.185 or 644283.3.peg.186 | -
2-Acetolactate pyruvate-lyase (carboxylating) | (S)-2-Acetolactate + Thiamine diphosphate ⇌ Hydroxy ethyl Thiamin diphosphate + pyruvate | cytosol | 2.2.1.6 | 644283.3.peg.185 or 644283.3.peg.186 | -
Lipoamide synthase | S-Acetyldihydrolipoamide + Thiamine diphosphate → Hydroxy ethyl Thiamin diphosphate + lipoamide | cytosol | - | (g.2745.peg.4935 or g.2745.peg.681) or ((g.2745.peg.490 or g.2745.peg.4536) and (g.2745.peg.615 or g.2745.peg.4139)) | -
3 hydroxyisobutyrate dehydrogenase | 3-hydroxy-2-methylpropanoate + NAD+ → 2-methyl-3-oxopropanoate + H+ + NADH | cytosol | - | g.2745.peg.5465 or (g.2745.peg.4891 or g.2745.peg.1967 or g.2745.peg.854 or g.2745.peg.1516) or g.2745.peg.5465 | -
methylmalonate-semialdehyde dehydrogenase | 2-methyl-3-oxopropanoate + CoA + NAD+ → CO2 + NADH + Propanoyl-CoA | cytosol | 1.2.1.27 | g.2745.peg.4496 | -
3-isopropylmalate dehydrogenase (EC 1.1.1.85) | 3-Carboxy-2-hydroxy-4-methylpentanoate + NAD+ ⇌ 3-Carboxy-4-methyl-2-oxopentanoate + H+ + NADH | cytosol | - | 644283.3.peg.1420 or 644283.3.peg.191 | -
2-Oxo-4-methyl-3-carboxypentanoate decarboxylation | 3-Carboxy-4-methyl-2-oxopentanoate + H+ → 4-methyl-2-oxopentanoate + CO2 | cytosol | 1.1.1.85 | g.2745.peg.946 or g.2745.peg.4550 | -
3-isopropylmalate dehydratase | 3-Carboxy-2-hydroxy-4-methylpentanoate ⇌ 2-Isopropylmaleate + H2O | cytosol | 4.2.1.33 | 644283.3.peg.212 or 644283.3.peg.213 | -
2-isopropylmalate hydratase | 2-Isopropylmaleate + H2O ⇌ 3-Carboxy-3-hydroxy-4-methylpentanoate | cytosol | 4.2.1.33 | g.2745.peg.175 or g.2745.peg.363 or (g.2745.peg.363 and g.2745.peg.175) | -
ketol-acid reductoisomerase (2,3-dihydroxy-3-methylbutanoate) | (R)-2,3-Dihydroxy-3-methylbutanoate + NADP+ ⇌ (S)-2-Acetolactate + H+ + NADPH | cytosol | 1.1.1.383, 1.1.1.86 | 644283.3.peg.187 | -
(S)-2-Acetolactate isomerase | (S)-2-Acetolactate ⇌ 2-Oxo-3-hydroxyisovalerate | cytosol | - | g.2745.peg.177 | -
ketol-acid reductoisomerase (2,3-dihydroxy-3-methylbutanoate) | (R)-2,3-Dihydroxy-3-methylbutanoate + NADP+ ⇌ 2-Oxo-3-hydroxyisovalerate + H+ + NADPH | cytosol | - | 644283.3.peg.187 | -
2-Methylacetyl-CoA thiolase | 2-methylacetoacetyl-CoA(4-) + CoA → Acetyl-CoA + Propanoyl-CoA | cytosol | 2.3.1.16, 2.3.1.9 | g.2745.peg.3170 or g.2745.peg.5978 or g.2745.peg.1854 or g.2745.peg.168 or g.2745.peg.1314 or g.2745.peg.4647 or g.2745.peg.6211 | -
methylmalonate-semialdehyde dehydrogenase (malonic semialdehyde) | CoA + 3-oxopropanoate + NAD+ → Acetyl-CoA + CO2 + NADH | cytosol | 1.2.1, 1.2.1.18, 1.2.1.27 | g.2745.peg.4496 | -

Genes: g.2745.peg.177, g.2745.peg.2321, g.2745.peg.4377, g.2745.peg.4168, g.2745.peg.2171, g.2745.peg.2759, 644283.3.peg.2611, 644283.3.peg.185, 644283.3.peg.186, g.2745.peg.316, g.2745.peg.6266, g.2745.peg.2048, g.2745.peg.4549, g.2745.peg.1591, g.2745.peg.1856, g.2745.peg.3010, g.2745.peg.3803, g.2745.peg.1634, g.2745.peg.5650, g.2745.peg.5492, g.2745.peg.6030, 644283.3.peg.197, 644283.3.peg.182, g.2745.peg.5465, g.2745.peg.4891, g.2745.peg.1967, g.2745.peg.854, g.2745.peg.1516, 644283.3.peg.192, 644283.3.peg.1420, 644283.3.peg.191, 644283.3.peg.212, 644283.3.peg.213, g.2745.peg.175, g.2745.peg.363, 644283.3.peg.187, 644283.4.peg.1331, 644283.3.peg.2703, g.2745.peg.4935, g.2745.peg.681, g.2745.peg.490, g.2745.peg.4536, g.2745.peg.615, g.2745.peg.4139, g.2745.peg.1159, g.2745.peg.3170, g.2745.peg.5978, g.2745.peg.1854, g.2745.peg.168, g.2745.peg.1314, g.2745.peg.4647, g.2745.peg.6211, g.2745.peg.2213, g.2745.peg.5043, g.2745.peg.5845, g.2745.peg.6075, g.2745.peg.6136, g.2745.peg.4803, g.2745.peg.4496, g.2745.peg.946, g.2745.peg.4550, 644283.3.peg.804